KBase model GCF_000246855.1: Glyoxylate and dicarboxylate metabolism
Organism: Niastella koreensis GR20-10
8 reactions and 11 genes.
The model file names no subsystems; reactions are grouped by the subsystem or pathway that their identifiers have in BiGG, VMH, KEGG or MetaCyc, so a group may be only a fragment of its pathway.

reaction | equation | compartment | EC | gene rule | PMID
(R)-Glycerate:NAD+ oxidoreductase | NAD + Glycerate <=> NADH + H+ + Tartronate semialdehyde | cytosol | 1.1.1.60 | NIAKO_RS30305 and NIAKO_RS13230 | -
hydroxypyruvate aldose-ketose-isomerase | Hydroxypyruvate <=> Tartronate semialdehyde | cytosol | 5.3.1.22 | NIAKO_RS30780 and NIAKO_RS34085 | -
(R)-Glycerate:NADP+ oxidoreductase | NADP + Glycerate <=> NADPH + H+ + Tartronate semialdehyde | cytosol | 1.1.1.60 | NIAKO_RS30305 and NIAKO_RS13230 | -
hydrogen-peroxide:hydrogen-peroxide oxidoreductase | 2 H2O2 => 2 H2O + O2 | cytosol | 1.11.1.21, 1.11.1.6 | NIAKO_RS06960 | -
4-hydroxy-2-oxoglutarate glyoxylate-lyase (pyruvate-forming) | 4-Hydroxy-2-oxoglutarate <=> Pyruvate + Glyoxalate | cytosol | 4.1.3.16, 4.1.3.42 | NIAKO_RS26010 | -
aldehyde dehydrogenase (glyoxylate, NAD) | H2O + NAD + Glyoxalate <=> NADH + 2 H+ + Oxalate | cytosol | - | NIAKO_RS17870 and NIAKO_RS32530 | -
10-Formyltetrahydrofolate amidohydrolase | H2O + 10-Formyltetrahydrofolate => Formate + H+ + Tetrahydrofolate | cytosol | 3.5.1.10 | NIAKO_RS12895 | -
Formate:NAD+ oxidoreductase | NAD + Formate => NADH + CO2 | cytosol | 1.17.1.9, 1.2.1.2 | NIAKO_RS03445 or NIAKO_RS03450 | -